Path2Models BMID000000141566: Selenocompound metabolism
Organism: Mycobacterium tuberculosis RGTB327
6 reactions and 7 genes.
The model assigns no subsystems; reactions are grouped by the KEGG pathway of their KEGG reaction, so a group may be only a fragment of its pathway. Arrows are two-way because the pipeline did not curate directions.

- H(+) + L-alanine zwitterion + an oxidized electron acceptor + hydrogen selenide <-> AH2 + L-selenocysteine zwitterion in the intracellular. L-selenocysteine selenide-lyase (L-alanine-forming) (EC 4.4.1.16), encoded by MRGA327_09170.
- 2 H(+) + selenic acid + ATP <-> 2 H(+) + diphosphate(3-) + adenosine 5'-phosphoselenate in the intracellular. ATP:selenate adenylyltransferase (EC 2.7.7.4), encoded by MRGA327_08050 or MRGA327_08055.
- diphosphate(3-) + AMP + Sem-tRNA(Met) <-> L-selenomethionine + ATP + tRNA(Met) in the intracellular. Selenomethionine:tRNAMet ligase (AMP-forming) (EC 6.1.1.10), encoded by MRGA327_06330.
- 5 H(+) + L-selenomethionine + tetrahydropteroyltri-L-glutamate(4-) <-> 5 H(+) + selenohomocysteine + 5-methyltetrahydropteroyltri-L-glutamate(4-) in the intracellular. 5-methyltetrahydropteroyltri-L-glutamate:L-selenohomocysteine Se-methyltransferase (EC 2.1.1.13, 2.1.1.14), encoded by MRGA327_07090.
- 2 H(+) + NH4(+) + pyruvate + selenohomocysteine <-> 2 H(+) + L-selenocystathionine + H2O in the intracellular. Selenocystathionine L-homocysteine-lyase (deaminating) (EC 4.4.1.8), encoded by MRGA327_00485 or MRGA327_14120.
- H2O + Se-methyl-L-selenocysteine zwitterion <-> NH4(+) + pyruvate + methylselenol in the intracellular. Se-methyl-L-selenocysteine methaneselenol-lyase (deaminating; pyruvate-forming) (EC 4.4.1.16), encoded by MRGA327_09170.

Genes: MRGA327_06330, MRGA327_09170, MRGA327_08050, MRGA327_08055, MRGA327_00485, MRGA327_14120, MRGA327_07090